One subsystem of Model Exported from COBRA Toolbox (cnapy-org/CNApy-projects), a genome-scale metabolic model of Escherichia coli str. K-12 substr. MG1655: 31 reactions and 13 genes.
The model file names no subsystems; reactions are grouped by the subsystem or pathway that their identifiers have in BiGG, VMH, KEGG or MetaCyc, so a group may be only a fragment of its pathway.

reaction | equation | compartment | EC | gene rule | PMID
Acetyl-CoA carboxylase | Acetyl-CoA + ATP + Bicarbonate → H+ + ADP + Phosphate + Malonyl CoA | cytoplasm | 6.4.1.2 | accD and accB and accC and accA | -
Malonyl-CoA-ACP transacylase | Malonyl CoA + Acyl carrier protein ⇌ Malonyl-[acyl-carrier protein] + CoA | cytoplasm | 2.3.1.85, 2.3.1.86, 2.3.1.0, 2.3.1.39, 2.3.1.- | acpP and fabD | -
Acetyl-CoA C-acyltransferase (tetradecanoyl-CoA) (r) | Acetyl-CoA + Tetradecanoyl-CoA (n-C14:0CoA) ⇌ 3-Oxohexadecanoyl-CoA + CoA | cytoplasm | 2.3.1.9, 2.3.1.16, 2.3.1.155 | fadI or fadA | -
3-hydroxyacyl-CoA dehydrogenase (3-oxohexadecanoyl-CoA) | 3-Oxohexadecanoyl-CoA + H+ + NADH ⇌ NAD+ + (S)-3-Hydroxyhexadecanoyl-CoA | cytoplasm | 1.1.1.35, 1.1.1.211 | fadJ or fadB | -
3-hydroxyacyl-CoA dehydratase (3-hydroxyhexadecanoyl-CoA) | (S)-3-Hydroxyhexadecanoyl-CoA ⇌ H2O + Trans-Hexadec-2-enoyl-CoA | cytoplasm | 4.2.1.17, 4.2.1.74 | fadJ or fadB | -
Acyl-CoA dehydrogenase (hexadecanoyl-CoA) | Palmitoyl-CoA (n-C16:0CoA) + FAD ⇌ FADH2 + Trans-Hexadec-2-enoyl-CoA | cytoplasm | 1.3.99.3, 1.3.8.9, 1.3.99.-, 1.3.3.6, 1.3.8.8, 1.3.8.7 | fadE | -
3-cis-2-trans-enoyl-CoA isomerase | Hexadecenoyl-CoA (n-C16:1CoA) ⇌ Trans-Hexadec-2-enoyl-CoA | cytoplasm | 5.3.3.8 | fadB | -
Acetyl-CoA C-acyltransferase (hexanoyl-CoA) (r) | Acetyl-CoA + Hexanoyl-CoA (n-C6:0CoA) ⇌ 3-Oxooctanoyl-CoA + CoA | cytoplasm | 2.3.1.9 | fadI or fadA | -
3-hydroxyacyl-CoA dehydrogenase (3-oxooctanoyl-CoA) | H+ + 3-Oxooctanoyl-CoA + NADH ⇌ NAD+ + (S)-3-Hydroxyoctanoyl-CoA | cytoplasm | 1.1.1.35, 1.1.1.211 | fadB or fadJ | -
3-hydroxyacyl-CoA dehydratase (3-hydroxyoctanoyl-CoA) | (S)-3-Hydroxyoctanoyl-CoA ⇌ H2O + Trans-Oct-2-enoyl-CoA | cytoplasm | 4.2.1.17, 4.2.1.74 | fadJ or fadB | -
Acyl-CoA dehydrogenase (octanoyl-CoA) | Octanoyl-CoA (n-C8:0CoA) + FAD ⇌ FADH2 + Trans-Oct-2-enoyl-CoA | cytoplasm | 1.3.99.3, 1.3.99.-, 1.3.3.6, 1.3.8.8, 1.3.8.7 | fadE | -
Acetyl-CoA C-acyltransferase (octanoyl-CoA) (r) | Acetyl-CoA + Octanoyl-CoA (n-C8:0CoA) ⇌ 3-Oxodecanoyl-CoA + CoA | cytoplasm | 2.3.1.9, 2.3.1.16 | fadI or fadA | -
3-hydroxyacyl-CoA dehydrogenase (3-oxodecanoyl-CoA) | H+ + 3-Oxodecanoyl-CoA + NADH ⇌ NAD+ + (S)-3-Hydroxydecanoyl-CoA | cytoplasm | 1.1.1.35, 1.1.1.211 | fadB or fadJ | -
3-hydroxyacyl-CoA dehydratase (3-hydroxydecanoyl-CoA) | (S)-3-Hydroxydecanoyl-CoA ⇌ Trans-Dec-2-enoyl-CoA + H2O | cytoplasm | 4.2.1.17, 4.2.1.74 | fadJ or fadB | -
Acyl-CoA dehydrogenase (decanoyl-CoA) | Decanoyl-CoA (n-C10:0CoA) + FAD ⇌ FADH2 + Trans-Dec-2-enoyl-CoA | cytoplasm | 1.3.99.3 | fadE | -
Acetyl-CoA C-acyltransferase (decanoyl-CoA) (r) | Acetyl-CoA + Decanoyl-CoA (n-C10:0CoA) ⇌ 3-Oxododecanoyl-CoA + CoA | cytoplasm | 2.3.1.9 | fadA or fadI | -
3-hydroxyacyl-CoA dehydrogenase (3-oxododecanoyl-CoA) | H+ + 3-Oxododecanoyl-CoA + NADH ⇌ NAD+ + (S)-3-Hydroxydodecanoyl-CoA | cytoplasm | 1.1.1.35, 1.1.1.211 | fadB or fadJ | -
3-hydroxyacyl-CoA dehydratase (3-hydroxydodecanoyl-CoA) | (S)-3-Hydroxydodecanoyl-CoA ⇌ H2O + Trans-Dodec-2-enoyl-CoA | cytoplasm | 4.2.1.17, 4.2.1.74 | fadJ or fadB | -
Acyl-CoA dehydrogenase (dodecanoyl-CoA) | Dodecanoyl-CoA (n-C12:0CoA) + FAD ⇌ FADH2 + Trans-Dodec-2-enoyl-CoA | cytoplasm | 1.3.99.3, 1.3.99.-, 1.3.3.6, 1.3.8.8, 1.3.8.7 | fadE | -
Acetyl-CoA C-acyltransferase (dodecanoyl-CoA) (r) | Acetyl-CoA + Dodecanoyl-CoA (n-C12:0CoA) ⇌ 3-Oxotetradecanoyl-CoA + CoA | cytoplasm | 2.3.1.9, 2.3.1.16 | fadI or fadA | -
3-hydroxyacyl-CoA dehydrogenase (3-oxotetradecanoyl-CoA) | H+ + 3-Oxotetradecanoyl-CoA + NADH ⇌ NAD+ + (S)-3-Hydroxytetradecanoyl-CoA | cytoplasm | 1.1.1.35, 1.1.1.211 | fadB or fadJ | -
3-hydroxyacyl-CoA dehydratase (3-hydroxytetradecanoyl-CoA) | (S)-3-Hydroxytetradecanoyl-CoA ⇌ H2O + Trans-Tetradec-2-enoyl-CoA | cytoplasm | 4.2.1.17, 4.2.1.74 | fadJ or fadB | -
Acyl-CoA dehydrogenase (tetradecanoyl-CoA) | Tetradecanoyl-CoA (n-C14:0CoA) + FAD ⇌ FADH2 + Trans-Tetradec-2-enoyl-CoA | cytoplasm | 1.3.99.3, 1.3.8.9, 1.3.99.-, 1.3.3.6, 1.3.8.8, 1.3.8.7 | fadE | -
Acetyl-CoA C-acetyltransferase | 2 Acetyl-CoA ⇌ Acetoacetyl-CoA + CoA | cytoplasm | 2.3.1.9 | atoB or fadI or fadA | -
3-hydroxyacyl-CoA dehydrogenase (acetoacetyl-CoA) | H+ + Acetoacetyl-CoA + NADH ⇌ (S)-3-Hydroxybutanoyl-CoA + NAD+ | cytoplasm | 1.1.1.35 | fadB or fadJ | -
3-hydroxyacyl-CoA dehydratase (3-hydroxybutanoyl-CoA) | (S)-3-Hydroxybutanoyl-CoA ⇌ H2O + Crotonoyl-CoA | cytoplasm | 4.2.1.150, 4.2.1.17, 4.2.1.55 | fadJ or fadB | -
Acyl-CoA dehydrogenase (butanoyl-CoA) | FADH2 + Crotonoyl-CoA → Butanoyl-CoA + FAD | cytoplasm | - | ydiO | -
Acetyl-CoA C-acyltransferase (butanoyl-CoA) (r) | Acetyl-CoA + Butanoyl-CoA ⇌ 3-Oxohexanoyl-CoA + CoA | cytoplasm | 2.3.1.9, 2.3.1.16 | fadI or fadA | -
3-hydroxyacyl-CoA dehydrogenase (3-oxohexanoyl-CoA) | H+ + 3-Oxohexanoyl-CoA + NADH ⇌ NAD+ + (S)-3-Hydroxyhexanoyl-CoA | cytoplasm | 1.1.1.35, 1.1.1.211 | fadB or fadJ | -
3-hydroxyacyl-CoA dehydratase (3-hydroxyhexanoyl-CoA) | (S)-3-Hydroxyhexanoyl-CoA ⇌ Trans-Hex-2-enoyl-CoA + H2O | cytoplasm | 4.2.1.17, 4.2.1.74 | fadJ or fadB | -
Acyl-CoA dehydrogenase (hexanoyl-CoA) | Hexanoyl-CoA (n-C6:0CoA) + FAD ⇌ FADH2 + Trans-Hex-2-enoyl-CoA | cytoplasm | 1.3.99.3 | fadE | -

Subsystem: Membrane Lipid Metabolism